S49_minglc_871_04-11-2021 (andreas-wagner-uzh/community-assembly-2022): Reactions with no subsystem (part 2 of 3)
Organism: an organism or community that the file does not name
751 reactions.

reaction | equation | compartment | EC | gene rule | PMID
ijo1366_ECOLI_650_KDOCT2 | CTP + KDO => PPi + ckdo | cytosol | - | - | -
ijo1366_ECOLI_626_MOAT2 | kdolipid4 + ckdo => CMP + H+ + kdo2lipid4 | cytosol | - | - | -
ijo1366_ECOLI_627_MOAT | ckdo + 2,3,2'3'-Tetrakis(beta-hydroxymyristoyl)-D-glucosaminyl-1,6-beta-D-glucosamine 1,4'-bisphosphate => CMP + H+ + kdolipid4 | cytosol | - | - | -
ijo1366_ECOLI_727_DDPA | H2O + Phosphoenolpyruvate + D-Erythrose4-phosphate => Phosphate + 2dda7p | cytosol | - | - | -
ijo1366_ECOLI_126_DHQS | 2dda7p => Phosphate + 3dhq | cytosol | - | - | -
ijo1366_ECOLI_183_DHQTi | 3dhq => H2O + 3dhsk | cytosol | - | - | -
ijo1366_ECOLI_631_PPC | H2O + CO2 + Phosphoenolpyruvate => Phosphate + Oxaloacetate + H+ | cytosol | - | - | -
R07165: L-aspartate:NADP+ oxidoreductase (deaminating) | H2O + NADP + L-Aspartate <=> NADPH + NH3 + Oxaloacetate + H+ | cytosol | - | - | -
R00340: (S,S)-tartrate hydro-lyase | tartr-D <=> H2O + Oxaloacetate | cytosol | - | - | -
ijo1366_ECOLI_302_CS | H2O + Acetyl-CoA + Oxaloacetate => CoA + H+ + Citrate | cytosol | - | - | -
R01323: Acetyl-CoA:citrate CoA-transferase | Acetyl-CoA + Citrate <=> Acetate + (3S)-Citryl-CoA | cytosol | - | - | -
R00363: Oxaloacetate keto-enol-isomerase | Oxaloacetate <=> enol-Oxaloacetate | cytosol | - | - | -
ijo1366_ECOLI_1118_PSCVT | Phosphoenolpyruvate + skm5p <=> Phosphate + 3psme | cytosol | - | - | -
ijo1366_ECOLI_244_CHORS | 3psme => Phosphate + chor | cytosol | - | - | -
R06603: salicylate synthase | chor <=> Pyruvate + SALC | cytosol | - | - | -
ijo1366_ECOLI_776_DXPS | Pyruvate + H+ + DL-Glyceraldehyde 3-phosphate => CO2 + dxyl5p | cytosol | - | - | -
ECOLI_462_THZPSN | ATP + L-Tyrosine + L-Cysteine + dxyl5p => 4hba + H2O + CO2 + PPi + AMP + L-Alanine + H+ + 4mpetz | cytosol | - | - | -
ECOLI_220_VPAMT | L-Alanine + 3mob => Pyruvate + L-Valine | cytosol | - | - | -
R05861: D-alanine:oxygen oxidoreductase (deaminating) | H2O + O2 + D-Alanine <=> NH3 + Pyruvate + H2O2 | cytosol | - | - | -
R01212: L-valine:NADP+ oxidoreductase (deaminating) | H2O + NADP + L-Valine <=> NADPH + NH3 + H+ + 3mob | cytosol | - | - | -
ijo1366_ECOLI_219_IPPS | H2O + Acetyl-CoA + 3mob => CoA + H+ + 3c3hmp | cytosol | - | - | -
ijo1366_ECOLI_150_IPPMIb | H2O + 2ippm <=> 3c3hmp | cytosol | - | - | -
ijo1366_ECOLI_221_MOHMT | H2O + 3mob + 5-10-Methylenetetrahydrofolate => Tetrahydrofolate + 2dhp | cytosol | - | - | -
ijo1366_ECOLI_42_AICART | 10-Formyltetrahydrofolate + aicar <=> Tetrahydrofolate + fprica | cytosol | - | - | -
ijo1366_ECOLI_1146_GHMT2r | L-Serine + Tetrahydrofolate <=> H2O + Glycine + 5-10-Methylenetetrahydrofolate | cytosol | - | - | -
ijo1366_ECOLI_506_PRAGSr | ATP + Glycine + 5-Phosphoribosylamine <=> ADP + Phosphate + H+ + gar | cytosol | - | - | -
ijo1366_ECOLI_487_GART | ATP + for + gar => ADP + Phosphate + H+ + fgam | cytosol | - | - | -
ijo1366_ECOLI_484_PRFGS | H2O + ATP + L-Glutamine + fgam => ADP + Phosphate + L-Glutamate + H+ + fpram | cytosol | - | - | -
ijo1366_ECOLI_463_GLUCYS | ATP + L-Glutamate + L-Cysteine => ADP + Phosphate + H+ + glucys | cytosol | - | - | -
ijo1366_ECOLI_820_GLUR | glu-D <=> L-Glutamate | cytosol | - | - | -
ijo1366_ECOLI_257_LEUTAi | L-Glutamate + 4mop => 2-Oxoglutarate + L-Leucine | cytosol | - | - | -
R00265: 2-Oxoglutarate:NADP+ 2-oxidoreductase (CoA-succinylating) | NADP + CoA + 2-Oxoglutarate <=> NADPH + CO2 + H+ + Succinyl-CoA | cytosol | - | - | -
ijo1366_MMM: Methylmalonyl-CoA mutase | Succinyl-CoA => mmcoa-S | cytosol | - | - | -
ECOLI_1097_MME | L-methylmalonyl-CoA <=> mmcoa-S | cytosol | - | - | -
ijo1366_ECOLI_885_MMCD | H+ + mmcoa-S => CO2 + Propionyl-CoA | cytosol | - | - | -
ijo1366_ECOLI_368_GLUSy | NADPH + 2-Oxoglutarate + L-Glutamine + H+ => NADP + 2 L-Glutamate | cytosol | - | - | -
ijo1366_ECOLI_471_DHFS | ATP + L-Glutamate + dhpt => ADP + Phosphate + H+ + dhf | cytosol | - | - | -
ijo1366_ECOLI_504_GLUTRS | ATP + L-Glutamate + trnaglu => PPi + AMP + glutrna | cytosol | - | - | -
ijo1366_ECOLI_829_GLUTRR | NADPH + H+ + glutrna => NADP + trnaglu + glu1sa | cytosol | - | - | -
ijo1366_ECOLI_502_GLNS | ATP + L-Glutamate + NH3 => ADP + Phosphate + L-Glutamine + H+ | cytosol | - | - | -
ijo1366_ECOLI_497_CTPS2 | H2O + ATP + L-Glutamine + UTP => ADP + Phosphate + L-Glutamate + CTP + 2 H+ | cytosol | - | - | -
ijo1366_MOCDS: Molybdopterin cytidine dinucleotide synthase | CTP + H+ + Molybdenum cofactor; C18237 => PPi + Molybdopterin cytosine dinucleotide | cytosol | - | - | -
ijo1366_ECOLI_451_NDPK3 | ATP + cdp <=> ADP + CTP | cytosol | - | - | -
ijo1366_ECOLI_156_MEPCT | CTP + H+ + 2me4p => PPi + 4c2me | cytosol | - | - | -
ijo1366_ECOLI_252_CDPMEK | ATP + 4c2me => 2-phospho-4-(cytidine 5'-diphospho)-2-C-methyl-D-erythritol + ADP + H+ | cytosol | - | - | -
ijo1366_ECOLI_171_MECDPS | 2-phospho-4-(cytidine 5'-diphospho)-2-C-methyl-D-erythritol => CMP + 2mecdp | cytosol | - | - | -
ijo1366_MECDPDH5: 2C-methyl-D-erythritol 2,4 cyclodiphosphate dehydratase | H+ + 2 flxr + 2mecdp => H2O + 2 flxso + h2mb4p | cytosol | - | - | -
ECOLI_758_FLDR | NADPH + H+ + flxso => NADP + flxr | cytosol | - | - | -
ECOLI_759_RNTR2c | GTP + flxr => H2O + dGTP + flxso | cytosol | - | - | -
ijo1366_ECOLI_469_NDPK5 | ATP + dGDP <=> ADP + dGTP | cytosol | - | - | -
ECOLI_640_RNTR3c | CTP + flxr => H2O + dCTP + flxso | cytosol | - | - | -
ijo1366_ECOLI_674_NTPP3 | H2O + dCTP => PPi + H+ + dcmp | cytosol | - | - | -
ijo1366_ECOLI_468_CYTK2 | ATP + dcmp <=> ADP + dcdp | cytosol | - | - | -
ijo1366_RNTR1c2: Ribonucleoside-triphosphate reductase (ATP) (flavodoxin) | ATP + 2 H+ + 2 flxr => H2O + dATP + 2 flxso | cytosol | - | - | -
ijo1366_ECOLI_465_NDPK8 | ATP + dadp <=> ADP + dATP | cytosol | - | - | -
R02868: dATP:D-hexose 6-phosphotransferase | dATP + sbt-D <=> dadp + sbt6p | cytosol | - | - | -
ijo1366_ECOLI_1103_SBTPD | NAD + sbt6p <=> NADH + H+ + D-fructose-6-phosphate | cytosol | - | - | -
R00876: ITP:D-hexose 6-phosphotransferase | ITP + fru <=> D-fructose-6-phosphate + IDP | cytosol | - | - | -
ijo1366_ECOLI_734_GF6PTA | L-Glutamine + D-fructose-6-phosphate => L-Glutamate + gam6p | cytosol | - | - | -
ijo1366_ECOLI_795_PGAMT | gam1p <=> gam6p | cytosol | - | - | -
R02406: Itaconate:CoA ligase (IDP-forming) | CoA + ITP + Itaconate <=> Phosphate + IDP + Itaconyl-CoA | cytosol | - | - | -
ijo1366_ECOLI_871_DMPPS | NADH + H+ + h2mb4p => H2O + NAD + dmpp | cytosol | - | - | -
ijo1366_ECOLI_1061_IPDDI | ipdp <=> dmpp | cytosol | - | - | -
ijo1366_ECOLI_707_DMATT | ipdp + dmpp => PPi + Geranyldiphosphate | cytosol | - | - | -
ijo1366_ECOLI_853_GRTT | ipdp + Geranyldiphosphate => PPi + Farnesyldiphosphate | cytosol | - | - | -
ECOLI_768_UDCPDPS | 8 ipdp + Farnesyldiphosphate => 8 PPi + C03543 | cytosol | - | - | -
ECOLI_1031_UDCPDP | H2O + C03543 => Phosphate + H+ + Undecaprenylphosphate | cytosol | - | - | -
ijo1366_ECOLI_1161_PAPPT3 | Undecaprenylphosphate + UDP-N-acetylmuramoyl-L-Ala-D-gamma-Glu-6-carboxy-L-Lys-(D-Ala)2 => ump + uagmda | cytosol | - | - | -
ijo1366_ECOLI_1034_NTD2 | H2O + ump => Phosphate + uri | cytosol | - | - | -
ijo1366_ECOLI_1035_URIH | H2O + uri => ura + rib-D | cytosol | - | - | -
ijo1366_ECOLI_1127_UPPRT | ura + PRPP => PPi + ump | cytosol | - | - | -
ijo1366_ECOLI_571_UMPK | ATP + ump <=> ADP + udp | cytosol | - | - | -
ijo1366_ECOLI_722_DURIPP | Phosphate + Deoxyuridine <=> ura + deoxyribose-1-phosphate | cytosol | - | - | -
ijo1366_R00977 | NAD + 56dura <=> NADH + H+ + ura | cytosol | - | - | -
ijo1366_ECOLI_683_PUNP4 | Phosphate + Deoxyguanosine <=> gua + deoxyribose-1-phosphate | cytosol | - | - | -
R01081: D-Ribose ketol-isomerase | rib-D <=> D-Ribulose | cytosol | - | - | -
R02172: N-D-Ribosylpyrimidine ribohydrolase | H2O + N-D-Ribosylpyrimidine <=> H+ + rib-D + Pyrimidine | cytosol | - | - | -
ijo1366_ECOLI_1156_UAGPT3 | uacgam + uagmda => udp + H+ + uaagmda | cytosol | - | - | -
ijo1366_ECOLI_1160_UPLA4FNT | Undecaprenylphosphate + Uridine 5''-diphospho-{beta}-4-deoxy-4-formamido-L-arabinose => udp + Undecaprenyl phosphate-4-amino-4-formyl-L-arabinose | cytosol | - | - | -
ijo1366_ECOLI_1032_UPLA4FNF | H2O + Undecaprenyl phosphate-4-amino-4-formyl-L-arabinose => for + Undecaprenyl phosphate-4-amino-4-deoxy-L-arabinose | cytosol | - | - | -
ijo1366_ECOLI_767_OCTDPS | 5 ipdp + Farnesyldiphosphate => 5 PPi + octdp | cytosol | - | - | -
ijo1366_ECOLI_255_HBZOPT | 4hbz + octdp => PPi + 3ophb | cytosol | - | - | -
ijo1366_ECOLI_239_OPHBDC | H+ + 3ophb => CO2 + 2-Octaprenylphenol | cytosol | - | - | -
ijo1366_ECOLI_169_OPHHX | 0.5 O2 + 2-Octaprenylphenol => 2-Octaprenyl-6-hydroxyphenol | cytosol | - | - | -
ijo1366_ECOLI_162_OHPHM | S-Adenosyl-L-methionine + 2-Octaprenyl-6-hydroxyphenol => S-Adenosyl-homocysteine + H+ + 2-Octaprenyl-6-methoxyphenol | cytosol | - | - | -
R02572: S-Adenosyl-L-methionine:dimethyl-sulfide S-methyltransferase | S-Adenosyl-L-methionine + H+ + dms <=> S-Adenosyl-homocysteine + Trimethylsulfonium | cytosol | - | - | -
ijo1366_ECOLI_170_OPHHX3 | 3 H2O + 2 ATP + NAD + 2-Octaprenylphenol => NADH + 2 ADP + 2 Phosphate + 3 H+ + 2-Octaprenyl-6-hydroxyphenol | cytosol | - | - | -
ijo1366_ECOLI_769_HEMEOS | H2O + Heme + Farnesyldiphosphate => PPi + Heme O C49H56FeN4O5 | cytosol | - | - | -
ijo1366_ECOLI_872_IPDPS | NADH + H+ + h2mb4p => H2O + NAD + ipdp | cytosol | - | - | -
R05611: rxn12008 | ipdp + all-trans-Heptaprenyl diphosphate => PPi + octdp | cytosol | - | - | -
R05612: trans-hexaprenyltranstransferase | ipdp + all-trans-Hexaprenyl diphosphate => PPi + all-trans-Heptaprenyl diphosphate | cytosol | - | - | -
ECOLI_157_MECDPDH2 | NADH + 2mecdp => H2O + NAD + h2mb4p | cytosol | - | - | -
ijo1366_ECOLI_645_DASYN161 | CTP + H+ + 1,2-dihexadec-9-enoyl-sn-glycerol 3-phosphate => PPi + CDP-1,2-dihexadec-9-enoylglycerol | cytosol | - | - | -
ijo1366_ECOLI_598_PSSA161 | L-Serine + CDP-1,2-dihexadec-9-enoylglycerol => CMP + H+ + Phosphatidylserine (dihexadec-9-enoyl, n-C16:1) | cytosol | - | - | -
ijo1366_ECOLI_929_PSD161 | H+ + Phosphatidylserine (dihexadec-9-enoyl, n-C16:1) => CO2 + Phosphatidylethanolamine (dihexadec-9enoyl, n-C16:1) | cytosol | - | - | -
ijo1366_ECOLI_644_DASYN160 | CTP + H+ + 1,2-dihexadecanoyl-sn-glycerol 3-phosphate => PPi + CDP-1,2-dihexadecanoylglycerol | cytosol | - | - | -
ijo1366_ECOLI_601_PSSA160 | L-Serine + CDP-1,2-dihexadecanoylglycerol => CMP + H+ + Phosphatidylserine (dihexadecanoyl, n-C16:0) | cytosol | - | - | -
ijo1366_ECOLI_928_PSD160 | H+ + Phosphatidylserine (dihexadecanoyl, n-C16:0) => CO2 + Phosphatidylethanolamine (dihexadecanoyl, n-C16:0) | cytosol | - | - | -
R01375: L-Glutamine:phenylpyruvate aminotransferase | L-Glutamine + phpyr <=> L-Phenylalanine + 2-Oxoglutaramate | cytosol | - | - | -
R07211: L-phenylalanine,tetrahydrobiopterin:oxygen | O2 + L-Phenylalanine + Tetrahydrobiopterin <=> L-Tyrosine + 4a-Hydroxytetrahydrobiopterin | cytosol | - | - | -
R04734: 4a-hydroxytetrahydrobiopterin hydro-lyase | 4a-Hydroxytetrahydrobiopterin <=> H2O + Dihydrobiopterin | cytosol | - | - | -
ijo1366_ECOLI_818_GLUPRT | H2O + L-Glutamine + PRPP => PPi + L-Glutamate + 5-Phosphoribosylamine | cytosol | - | - | -
ijo1366_ECOLI_621_ANS | L-Glutamine + chor => Pyruvate + L-Glutamate + H+ + anth | cytosol | - | - | -
ijo1366_ECOLI_414_ANPRT | anth + PRPP => PPi + pran | cytosol | - | - | -
ijo1366_ECOLI_1125_PRAIi | pran => 2cpr5p | cytosol | - | - | -
ijo1366_ECOLI_125_IGPS | H+ + 2cpr5p => H2O + CO2 + 3ig3p | cytosol | - | - | -
ijo1366_ECOLI_217_TRPS3 | 3ig3p => indole + DL-Glyceraldehyde 3-phosphate | cytosol | - | - | -
ijo1366_ECOLI_1149_TGBPA | D-Tagatose 1,6-biphosphate <=> Glycerone-phosphate + DL-Glyceraldehyde 3-phosphate | cytosol | - | - | -
ijo1366_FBA3: Sedoheptulose 1,7-bisphosphate D-glyceraldehyde-3-phosphate-lyase | s17bp <=> Glycerone-phosphate + D-Erythrose4-phosphate | cytosol | - | - | -
ijo1366_ECOLI_688_QULNS | Glycerone-phosphate + iasp => 2 H2O + Phosphate + quln | cytosol | - | - | -
ijo1366_ECOLI_33_NNDPR | 2 H+ + PRPP + quln => CO2 + PPi + Nicotinate ribonucleotide | cytosol | - | - | -
ijo1366_ECOLI_519_NNATr | ATP + H+ + Nicotinate ribonucleotide <=> PPi + dnad | cytosol | - | - | -
R01010: Glycerone phosphate phosphohydrolase (alkaline optimum) | H2O + Glycerone-phosphate <=> Phosphate + dha | cytosol | - | - | -
ijo1366_ECOLI_726_E4PD | H2O + NAD + D-Erythrose4-phosphate <=> NADH + 2 H+ + 4per | cytosol | - | - | -
ijo1366_ECOLI_258_PERD | NAD + 4per <=> NADH + H+ + ohpb | cytosol | - | - | -
ijo1366_TKT1: Transketolase | ribose-5-phosphate + D-Xylulose5-phosphate <=> DL-Glyceraldehyde 3-phosphate + s7p | cytosol | - | - | -
ijo1366_PFK_3: Phosphofructokinase (s7p) | ATP + s7p => ADP + H+ + s17bp | cytosol | - | - | -
ijo1366_ECOLI_218_TRPS1 | L-Serine + 3ig3p => H2O + L-Tryptophan + DL-Glyceraldehyde 3-phosphate | cytosol | - | - | -
R00990: 2-Aminobenzoate carboxy-lyase | anth <=> CO2 + Aniline | cytosol | - | - | -
R01860: 4-Aminobenzoate carboxy-lyase | 4abz <=> CO2 + Aniline | cytosol | - | - | -
ijo1366_ECOLI_1057_ICDHyr | NADP + icit <=> NADPH + CO2 + 2-Oxoglutarate | cytosol | - | - | -
ijo1366_SEPHCHCS: 2-succinyl-5-enolpyruvyl-6-hydroxy-3-cyclohexene-1-carboxylate synthase | 2-Oxoglutarate + H+ + ichor => CO2 + 2sephchc | cytosol | - | - | -
ijo1366_ECOLI_371_TAUDO | O2 + 2-Oxoglutarate + taur => CO2 + Succinate + H+ + Sulfite + aacald | cytosol | - | - | -
ijo1366_ECOLI_1130_SUCDi | Succinate + Q => fum + QH2 | cytosol | - | - | -
ijo1366_ECOLI_73_ADSL2r | 25aics <=> fum + aicar | cytosol | - | - | -
ijo1366_ECOLI_772_FUM | H2O + fum <=> L-Malate | cytosol | - | - | -
ijo1366_ECOLI_1078_ME1 | NAD + L-Malate => NADH + CO2 + Pyruvate | cytosol | - | - | -
ijo1366_ECOLI_38_PPPGO3 | 3 fum + pppg9 => 3 Succinate + ppp9 | cytosol | - | - | -
ijo1366_ECOLI_754_FCLT | Fe2+ + ppp9 => Heme + 2 H+ | cytosol | - | - | -
ijo1366_ECOLI_426_ARGSL | argsuc <=> L-Arginine + fum | cytosol | - | - | -
ijo1366_ECOLI_438_ASPO5 | L-Aspartate + fum => Succinate + H+ + iasp | cytosol | - | - | -
ijo1366_ECOLI_36_QMO2 | 2 O2 + QH2 => 2 H+ + Q + 2 O2- | cytosol | - | - | -
ijo1366_ECOLI_893_NADH5 | NADH + H+ + Q => NAD + QH2 | cytosol | - | - | -
ijo1366_ECOLI_41_SULRi | 3 NADPH + 5 H+ + Sulfite => 3 H2O + 3 NADP + H2S | cytosol | - | - | -
R08633: L-homocysteine hydrogen-sulfide-lyase | Homocysteine <=> H2S + 2-Aminobut-2-enoate | cytosol | - | - | -
ijo1366_ECOLI_337_CYSS | H2S + O-Acetyl-L-serine => Acetate + H+ + L-Cysteine | cytosol | - | - | -
ijo1366_SCYSDS: SUF Cysteine desulfuration | L-Cysteine + SufSE sulfur acceptor complex => L-Alanine + SufSE with bound sulfur | cytosol | - | - | -
ECOLI_383_AOXSr | L-Alanine + H+ + Pimeloyl-CoA <=> CoA + CO2 + 8aonn | cytosol | - | - | -
ijo1366_ECOLI_281_AMAOTr | S-Adenosyl-L-methionine + 8aonn <=> dann + amob | cytosol | - | - | -
ijo1366_ECOLI_453_DBTS | ATP + CO2 + dann => ADP + Phosphate + 3 H+ + dtbt | cytosol | - | - | -
ijo1366_BTS5: Biotin synthase | [2Fe-2S] iron-sulfur cluster + S-Adenosyl-L-methionine + dtbt => [2Fe-1S] desulfurated iron-sulfur cluster + L-Methionine + H+ + btn + dad-5 | cytosol | - | - | -
ijo1366_S2FE2SR: SUF [2Fe-2S] regeneration | [2Fe-1S] desulfurated iron-sulfur cluster + H2O + ATP + SufBCD scaffold complex + SufSE with bound sulfur => ADP + Phosphate + 5 H+ + SufBCD with bound [2Fe-2S] cluster + SufSE sulfur acceptor complex | cytosol | - | - | -
ijo1366_S2FE2ST: SUF [2Fe-2S] Transfer | 4 H+ + SufBCD with bound [2Fe-2S] cluster => [2Fe-2S] iron-sulfur cluster + SufBCD scaffold complex | cytosol | - | - | -
ijo1366_ECOLI_526_METAT | H2O + ATP + L-Methionine => Phosphate + PPi + S-Adenosyl-L-methionine | cytosol | - | - | -
ijo1366_ECOLI_11_UPP3MT | 2 S-Adenosyl-L-methionine + UroporphyrinogenIII => 2 S-Adenosyl-homocysteine + H+ + dscl | cytosol | - | - | -
ijo1366_ECOLI_710_SHCHD2 | NAD + dscl => NADH + H+ + scl | cytosol | - | - | -
ijo1366_ECOLI_755_SHCHF | Fe2+ + scl => 3 H+ + Siroheme | cytosol | - | - | -
ijo1366_ECOLI_164_DMQMT | 2-Octaprenyl-3-methyl-5-hydroxy-6-methoxy-1,4-benzoquinol + S-Adenosyl-L-methionine => S-Adenosyl-homocysteine + H+ + QH2 | cytosol | - | - | -
ijo1366_ECOLI_397_HCYSMT | S-Adenosyl-L-methionine + Homocysteine => S-Adenosyl-homocysteine + L-Methionine + H+ | cytosol | - | - | -
ijo1366_METOX2s: Methionine oxidation 2 (spontaneous) | H2O2 + L-Methionine => H2O + L-methionine-R-sulfoxide; C15998 | cytosol | - | - | -
ijo1366_MALCOAMT: Malonyl-CoA methyltransferase | S-Adenosyl-L-methionine + Malonyl-CoA => S-Adenosyl-homocysteine + Malonyl-CoA methyl ester | cytosol | - | - | -
ijo1366_OGMEACPS: 3-Oxo-glutaryl-[ACP] methyl ester synthase | H+ + Malonyl-acyl-carrierprotein- + Malonyl-CoA methyl ester => CoA + CO2 + 3-Oxo-glutaryl-[acyl-carrier protein] methyl ester | cytosol | - | - | -
ijo1366_OGMEACPR: 3-Oxo-glutaryl-[ACP] methyl ester reductase | NADPH + H+ + 3-Oxo-glutaryl-[acyl-carrier protein] methyl ester => NADP + 3-Hydroxyglutaryl-[acyl-carrier protein] methyl ester | cytosol | - | - | -
ijo1366_OGMEACPD: 3-Oxo-glutaryl-[ACP] methyl ester dehydratase | 3-Hydroxyglutaryl-[acyl-carrier protein] methyl ester => H2O + Enoylglutaryl-[acyl-carrier protein] methyl ester | cytosol | - | - | -
ijo1366_EGMEACPR: Enoylglutaryl-[ACP] methyl ester reductase | NADPH + H+ + Enoylglutaryl-[acyl-carrier protein] methyl ester => NADP + Glutaryl-[acyl-carrier protein] methyl ester | cytosol | - | - | -
ijo1366_OPMEACPS: 3-Oxo-pimeloyl-[ACP] methyl ester synthase | H+ + Malonyl-acyl-carrierprotein- + Glutaryl-[acyl-carrier protein] methyl ester => CO2 + ACP + 3-Oxo-pimeloyl-[acyl-carrier protein] methyl ester | cytosol | - | - | -
ijo1366_ECOLI_336_MCOATA | Malonyl-CoA + ACP <=> CoA + Malonyl-acyl-carrierprotein- | cytosol | - | - | -
ijo1366_ECOLI_585_3OAS60 | H+ + Malonyl-acyl-carrierprotein- + Butyryl-ACP => CO2 + ACP + 3-Oxohexanoyl-[acp] | cytosol | - | - | -
ijo1366_ECOLI_206_UAGAAT | uacgam + 3hmrsACP <=> ACP + u3aga | cytosol | - | - | -
ijo1366_ECOLI_329_AACPS3 | ATP + ACP + hdca => PPi + AMP + palmACP | cytosol | - | - | -
ijo1366_ECOLI_842_G3PAT160 | Glycerol-3-phosphate + palmACP => 1-hexadecanoyl-sn-glycerol 3-phosphate + ACP | cytosol | - | - | -
ijo1366_ECOLI_57_AGPAT160 | 1-hexadecanoyl-sn-glycerol 3-phosphate + palmACP => ACP + 1,2-dihexadecanoyl-sn-glycerol 3-phosphate | cytosol | - | - | -
ijo1366_ECOLI_988_PAPA160 | H2O + 1,2-dihexadecanoyl-sn-glycerol 3-phosphate => 1,2-Diacyl-sn-glycerol (dihexadecanoyl, n-C16:0) + Phosphate | cytosol | - | - | -
ijo1366_ECOLI_1030_UHGADA | H2O + u3aga => Acetate + u3hga | cytosol | - | - | -
ijo1366_ECOLI_205_U23GAAT | 3hmrsACP + u3hga => H+ + ACP + u23ga | cytosol | - | - | -
ijo1366_ECOLI_1074_LPADSS | u23ga + lipidX => udp + H+ + lipidAds | cytosol | - | - | -
ijo1366_ECOLI_537_TDSK | ATP + lipidAds => ADP + H+ + 2,3,2'3'-Tetrakis(beta-hydroxymyristoyl)-D-glucosaminyl-1,6-beta-D-glucosamine 1,4'-bisphosphate | cytosol | - | - | -
ijo1366_ECOLI_1029_USHD | H2O + u23ga => 2 H+ + ump + lipidX | cytosol | - | - | -
ijo1366_ECOLI_232_3OAR60 | NADPH + H+ + 3-Oxohexanoyl-[acp] <=> NADP + 3hhexACP | cytosol | - | - | -
ijo1366_ECOLI_203_3HAD60 | 3hhexACP => H2O + thex2eACP | cytosol | - | - | -
ijo1366_ECOLI_901_EAR60x | NADH + H+ + thex2eACP => NAD + Hexanoyl-ACP | cytosol | - | - | -
ijo1366_ECOLI_874_3OAS80 | H+ + Malonyl-acyl-carrierprotein- + Hexanoyl-ACP => CO2 + ACP + 3-oxooctanoyl-acp | cytosol | - | - | -
ijo1366_ECOLI_235_3OAR80 | NADPH + H+ + 3-oxooctanoyl-acp <=> NADP + 3hoctACP | cytosol | - | - | -
ijo1366_ECOLI_210_3HAD80 | 3hoctACP => H2O + toct2eACP | cytosol | - | - | -
ijo1366_ECOLI_903_EAR80x | NADH + H+ + toct2eACP => NAD + ocACP | cytosol | - | - | -
ijo1366_ECOLI_882_3OAS100 | H+ + Malonyl-acyl-carrierprotein- + ocACP => CO2 + ACP + 3-oxodecanoyl-acp | cytosol | - | - | -
ijo1366_ECOLI_229_3OAR100 | NADPH + H+ + 3-oxodecanoyl-acp <=> NADP + (R)-3-Hydroxydecanoyl-[acyl-carrier protein] | cytosol | - | - | -
ijo1366_ECOLI_198_3HAD100 | (R)-3-Hydroxydecanoyl-[acyl-carrier protein] => H2O + tdec2eACP | cytosol | - | - | -
ijo1366_ECOLI_1151_T2DECAI | tdec2eACP <=> Cis-dec-3-enoyl-[acyl-carrier protein] (n-C10:1) | cytosol | - | - | -
ijo1366_ECOLI_590_3OAS121 | H+ + Malonyl-acyl-carrierprotein- + Cis-dec-3-enoyl-[acyl-carrier protein] (n-C10:1) => 3-oxo-cis-dodec-5-enoyl-[acyl-carrier protein] + CO2 + ACP | cytosol | - | - | -
ijo1366_ECOLI_222_3OAR121 | 3-oxo-cis-dodec-5-enoyl-[acyl-carrier protein] + NADPH + H+ => (R)-3-hydroxy-cis-dodec-5-enoyl-[acyl-carrier protein] + NADP | cytosol | - | - | -
ijo1366_ECOLI_188_3HAD121 | (R)-3-hydroxy-cis-dodec-5-enoyl-[acyl-carrier protein] => H2O + Trans-3-cis-5-dodecenoyl-[acyl-carrier protein] | cytosol | - | - | -
ijo1366_ECOLI_909_EAR121y | NADPH + H+ + Trans-3-cis-5-dodecenoyl-[acyl-carrier protein] => NADP + Cis-dodec-5-enoyl-[acyl-carrier protein] (n-C12:1) | cytosol | - | - | -
ijo1366_ECOLI_589_3OAS141 | H+ + Malonyl-acyl-carrierprotein- + Cis-dodec-5-enoyl-[acyl-carrier protein] (n-C12:1) => 3-oxo-cis-myristol-7-eoyl-[acyl-carrier protein] + CO2 + ACP | cytosol | - | - | -
ijo1366_ECOLI_223_3OAR141 | 3-oxo-cis-myristol-7-eoyl-[acyl-carrier protein] + NADPH + H+ => (R)-3-hydroxy-cis-myristol-7-eoyl-[acyl-carrier protein] + NADP | cytosol | - | - | -
ijo1366_ECOLI_190_3HAD141 | (R)-3-hydroxy-cis-myristol-7-eoyl-[acyl-carrier protein] => H2O + Trans-3-cis-7-myristoleoyl-[acyl-carrier protein] | cytosol | - | - | -
ijo1366_ECOLI_910_EAR141y | NADPH + H+ + Trans-3-cis-7-myristoleoyl-[acyl-carrier protein] => NADP + Cis-tetradec-7-enoyl-[acyl-carrier protein] (n-C14:1) | cytosol | - | - | -
ijo1366_ECOLI_884_3OAS161 | H+ + Malonyl-acyl-carrierprotein- + Cis-tetradec-7-enoyl-[acyl-carrier protein] (n-C14:1) => 3-oxo-cis-palm-9-eoyl-[acyl-carrier protein] + CO2 + ACP | cytosol | - | - | -
ijo1366_ECOLI_224_3OAR161 | 3-oxo-cis-palm-9-eoyl-[acyl-carrier protein] + NADPH + H+ => (R)-3-hydroxy-cis-palm-9-eoyl-[acyl-carrier protein] + NADP | cytosol | - | - | -
ijo1366_ECOLI_191_3HAD161 | (R)-3-hydroxy-cis-palm-9-eoyl-[acyl-carrier protein] => H2O + Trans-3-cis-9-palmitoleoyl-[acyl-carrier protein] | cytosol | - | - | -
ijo1366_ECOLI_898_EAR161x | NADH + H+ + Trans-3-cis-9-palmitoleoyl-[acyl-carrier protein] => NAD + Cis-hexadec-9-enoyl-[acyl-carrier protein] (n-C16:1) | cytosol | - | - | -
ijo1366_ECOLI_936_FA161ACPHi | H2O + Cis-hexadec-9-enoyl-[acyl-carrier protein] (n-C16:1) => H+ + ACP + Hexadecenoate (n-C16:1) | cytosol | - | - | -
ijo1366_ECOLI_836_G3PAT161 | Glycerol-3-phosphate + Cis-hexadec-9-enoyl-[acyl-carrier protein] (n-C16:1) => 1-hexadec-9-enoyl-sn-glycerol 3-phosphate + ACP | cytosol | - | - | -
ijo1366_ECOLI_56_AGPAT161 | 1-hexadec-9-enoyl-sn-glycerol 3-phosphate + Cis-hexadec-9-enoyl-[acyl-carrier protein] (n-C16:1) => ACP + 1,2-dihexadec-9-enoyl-sn-glycerol 3-phosphate | cytosol | - | - | -
ijo1366_ECOLI_900_EAR100x | NADH + H+ + tdec2eACP => NAD + Decanoyl-ACP | cytosol | - | - | -
ijo1366_ECOLI_667_3OAS120 | H+ + Malonyl-acyl-carrierprotein- + Decanoyl-ACP => CO2 + ACP + 3oddecACP | cytosol | - | - | -
ijo1366_ECOLI_228_3OAR120 | NADPH + H+ + 3oddecACP <=> NADP + 3hddecACP | cytosol | - | - | -
ijo1366_ECOLI_197_3HAD120 | 3hddecACP => H2O + tddec2eACP | cytosol | - | - | -
ijo1366_ECOLI_912_EAR120y | NADPH + H+ + tddec2eACP => NADP + ddcaACP | cytosol | - | - | -
ijo1366_ECOLI_678_FA120ACPHi | H2O + ddcaACP => H+ + ACP + ddca | cytosol | - | - | -
ijo1366_ECOLI_677_3OAS140 | H+ + Malonyl-acyl-carrierprotein- + ddcaACP => CO2 + ACP + 3omrsACP | cytosol | - | - | -
ijo1366_ECOLI_233_3OAR140 | NADPH + H+ + 3omrsACP <=> NADP + 3hmrsACP | cytosol | - | - | -
ijo1366_ECOLI_55_AGPAT120 | 1-dodecanoyl-sn-glycerol 3-phosphate + ddcaACP => ACP + 1,2-didodecanoyl-sn-glycerol 3-phosphate | cytosol | - | - | -
ijo1366_ECOLI_881_3OAS160 | H+ + Malonyl-acyl-carrierprotein- + myrsACP => CO2 + ACP + 3opalmACP | cytosol | - | - | -
ijo1366_ECOLI_301_KAS15 | Acetyl-CoA + H+ + Malonyl-acyl-carrierprotein- => CoA + CO2 + actACP | cytosol | - | - | -
ijo1366_ECOLI_338_3OAR40 | NADPH + H+ + actACP <=> NADP + 3haACP | cytosol | - | - | -
ijo1366_ECOLI_185_3HAD40 | 3haACP => H2O + but2eACP | cytosol | - | - | -
ijo1366_ECOLI_584_EAR40y | NADPH + H+ + but2eACP => NADP + Butyryl-ACP | cytosol | - | - | -
ijo1366_OPMEACPR: 3-Oxo-pimeloyl-[ACP] methyl ester reductase | NADPH + H+ + 3-Oxo-pimeloyl-[acyl-carrier protein] methyl ester => NADP + 3-Hydroxypimeloyl-[acyl-carrier protein] methyl ester | cytosol | - | - | -
ijo1366_OPMEACPD: 3-Oxo-pimeloyl-[ACP] methyl ester dehydratase | 3-Hydroxypimeloyl-[acyl-carrier protein] methyl ester => H2O + Enoylpimeloyl-[acyl-carrier protein] methyl ester | cytosol | - | - | -
ijo1366_EPMEACPR: Enoylpimeloyl-[ACP] methyl ester reductase | NADPH + H+ + Enoylpimeloyl-[acyl-carrier protein] methyl ester => NADP + Pimeloyl-[acyl-carrier protein] methyl ester | cytosol | - | - | -
ijo1366_PMEACPE: Pimeloyl-[ACP] methyl ester esterase | H2O + Pimeloyl-[acyl-carrier protein] methyl ester => meoh + Pimeloyl-[acyl-carrier protein] | cytosol | - | - | -
ijo1366_AOXSr2: 8-amino-7-oxononanoate synthase | L-Alanine + Pimeloyl-[acyl-carrier protein] => CO2 + ACP + 8aonn | cytosol | - | - | -
ijo1366_ECOLI_663_5DOAN | H2O + dad-5 => 5'-deoxyribose + Adenine | cytosol | - | - | -
ijo1366_ECOLI_339_ADD | H2O + H+ + Adenine => HYXN + NH3 | cytosol | - | - | -
ijo1366_ECOLI_344_PUNP1 | Phosphate + adn <=> Adenine + r1p | cytosol | - | - | -
ijo1366_ECOLI_385_ALAR | L-Alanine <=> D-Alanine | cytosol | - | - | -
ijo1366_ECOLI_5_ALAALAr | ATP + 2 D-Alanine <=> ADP + Phosphate + H+ + alaala | cytosol | - | - | -
ijo1366_ECOLI_386_UGMDDS | ATP + alaala + ugmd => ADP + Phosphate + H+ + UDP-N-acetylmuramoyl-L-Ala-D-gamma-Glu-6-carboxy-L-Lys-(D-Ala)2 | cytosol | - | - | -
R00399: 2-amino-4-ketopentanoate thiolase | Acetyl-CoA + D-Alanine <=> CoA + 2-Amino-4-oxopentanoate | cytosol | - | - | -
ijo1366_ECOLI_382_UAMAS | ATP + L-Alanine + uamr => ADP + Phosphate + H+ + uama | cytosol | - | - | -
ijo1366_ECOLI_500_UAMAGS | ATP + glu-D + uama => ADP + Phosphate + H+ + uamag | cytosol | - | - | -
ijo1366_ECOLI_79_UAAGDS | ATP + 26dap-M + uamag => ADP + Phosphate + H+ + ugmd | cytosol | - | - | -
ijo1366_ICYSDS: ISC Cysteine desulfuration | L-Cysteine + IscS sulfur acceptor protein => L-Alanine + IscS with bound sulfur | cytosol | - | - | -
ijo1366_THZPSN3: Thiazole phosphate synthesis | ATP + NADPH + H+ + dxyl5p + dhgly + IscS with bound sulfur => 2 H2O + NADP + CO2 + PPi + AMP + 4mpetz + IscS sulfur acceptor protein | cytosol | - | - | -
ijo1366_ECOLI_152_TMPPP | H+ + 4mpetz + 2mahmp => PPi + thmmp | cytosol | - | - | -
ijo1366_ECOLI_564_TMPK | ATP + thmmp => ADP + TPP | cytosol | - | - | -
ijo1366_I2FE2SS2: ISC [2Fe-2S] Synthesis II | 2 Fe2+ + fadh2 + 2 IscS with bound sulfur + IscU with bound [2Fe-2S] cluster => FAD + 6 H+ + 2 IscS sulfur acceptor protein + IscU with two bound [2Fe-2S] clusters | cytosol | - | - | -
ijo1366_I4FE4SR: ISC [4Fe-4S] Reduction | 2 H+ + fadh2 + IscU with two bound [2Fe-2S] clusters => FAD + IscU with bound [4Fe-4S] cluster | cytosol | - | - | -
ijo1366_I4FE4ST: ISC [4Fe-4S] Transfer | 4 H+ + IscU with bound [4Fe-4S] cluster => [4Fe-4S] iron-sulfur cluster + IscU scaffold protein | cytosol | - | - | -
ijo1366_I2FE2SS: ISC [2Fe-2S] Synthesis | 2 Fe2+ + fadh2 + 2 IscS with bound sulfur + IscU scaffold protein => FAD + 6 H+ + 2 IscS sulfur acceptor protein + IscU with bound [2Fe-2S] cluster | cytosol | - | - | -
ijo1366_I2FE2ST: ISC [2Fe-2S] Transfer | 4 H+ + IscU with bound [2Fe-2S] cluster => [2Fe-2S] iron-sulfur cluster + IscU scaffold protein | cytosol | - | - | -
ijo1366_MOADSUx: MoaD sulfuration (nadh, assumed) | NADH + IscS with bound sulfur + MoaD Protein with bound AMP => NAD + AMP + IscS sulfur acceptor protein + MoaD Protein with thiocarboxylate | cytosol | - | - | -
ijo1366_MPTS: Molybdopterin synthase | Cyclic pyranopterin monophosphate; C18239 + cu2 + 2 MoaD Protein with thiocarboxylate => 5 H+ + 2 MoaD Protein with carboxylate + Molybdopterin; C05924 | cytosol | - | - | -
ijo1366_MPTSS: Molybdopterin synthase sulfurylase | ATP + H+ + MoaD Protein with carboxylate => PPi + MoaD Protein with bound AMP | cytosol | - | - | -
ijo1366_MPTAT: Molybdopterin adenylyltransferase | ATP + H+ + Molybdopterin; C05924 => PPi + Adenylated molybdopterin | cytosol | - | - | -
ijo1366_BMOCOS: Bis-molybdenum cofactor synthase | Molybdenum cofactor; C18237 + Adenylated molybdopterin => AMP + Bis-molybdenum cofactor + cu2 | cytosol | - | - | -
ijo1366_BMOGDS1: Bis-molybdopterin guanine dinucleotide synthase (single GDP) | GTP + H+ + Bis-molybdenum cofactor => PPi + Bis-molybdopterin mono-guanine dinucleotide | cytosol | - | - | -
ijo1366_BMOGDS2: Bis-molybdopterin guanine dinucleotide synthase | GTP + H+ + Bis-molybdopterin mono-guanine dinucleotide => PPi + Bis-molybdopterin guanine dinucleotide | cytosol | - | - | -
ijo1366_MOCOS: Molybdenum cofactor synthase | 2 H+ + Molybdate + Adenylated molybdopterin => H2O + AMP + cu2 + Molybdenum cofactor; C18237 | cytosol | - | - | -
ijo1366_ECOLI_1044_H2SO | 2 O2 + H2S => Sulfate + 2 H+ | cytosol | - | - | -
R08637: 2-Aminobut-2-enoate aminohydrolase (spontaneous) | H2O + 2-Aminobut-2-enoate <=> NH3 + 2-Oxobutyrate | cytosol | - | - | -
R04673: (S)-2-Aceto-2-hydroxybutanoate pyruvate-lyase (carboxylating) | 2-Oxobutyrate + 2-Hydroxyethyl-ThPP => TPP + 2ahbut | cytosol | - | - | -